Terpenoid backbone biosynthesis in Sphingomonas taxi
Subsystem of 1549858.0 (lanl/friendlyNets), a genome-scale metabolic model of Sphingomonas taxi. It holds 11 reactions and 5 genes.
The model file names no subsystems; reactions are grouped by the subsystem or pathway that their identifiers have in BiGG, VMH, KEGG or MetaCyc, so a group may be only a fragment of its pathway.

- 2-C-methyl-D-erythritol4-phosphate + NADP <-> NADPH + H+ + 1-deoxy-D-xylulose5-phosphate in the cytosol. 1-Deoxy-D-xylulose-5-phosphate isomeroreductase (EC 1.1.1.267), encoded by AIT05728.1.
- CTP + 2-C-methyl-D-erythritol4-phosphate -> PPi + 4--cytidine5-diphospho-2-C-methyl-D-erythritol in the cytosol. CTP: 2-C-Methyl-D-erythritol 4-phosphate cytidylyltransferase (EC 2.7.7.60), encoded by AIT05542.1.
- 4--cytidine5-diphospho-2-C-methyl-D-erythritol + ATP -> ADP + H+ + 2-phospho-4--cytidine5-diphospho-2-C-methyl-D-erythritol in the cytosol. ATP:4-(Cytidine 5'-diphospho)-2-C-methyl-D-erythritol 2-phosphotransferase (EC 2.7.1.148), encoded by AIT05207.1.
- 2-phospho-4--cytidine5-diphospho-2-C-methyl-D-erythritol <-> 2-C-methyl-D-erythritol2-4-cyclodiphosphate + CMP in the cytosol. 2-Phospho-4-(cytidine 5'-diphospho)-2-C-methyl-D-erythritol CMP-lyase (cyclizing) (EC 4.6.1.12), encoded by AIT05542.1.
- 2 H+ + 2-C-methyl-D-erythritol2-4-cyclodiphosphate + 2 Reducedferredoxin -> H2O + 1-Hydroxy-2-methyl-2-butenyl 4-diphosphate + 2 Oxidizedferredoxin in the cytosol. (E)-4-hydroxy-3-methylbut-2-en-1-yl-diphosphate:oxidized ferredoxinoxidoreductase (hydrating) (EC 1.17.7.1), no gene assigned.
- 1-Hydroxy-2-methyl-2-butenyl 4-diphosphate + NADH + H+ -> DMAPP + H2O + NAD in the cytosol. 1-hydroxy-2-methyl-2-(E)-butenyl 4-diphosphate reductase (dmpp) (EC 1.17.1.2), encoded by AIT05964.1.
- Isopentenyldiphosphate + DMAPP -> PPi + H+ + Geranyldiphosphate in the cytosol. Dimethylallyl-diphosphate:isopentenyl-diphosphate (EC 2.5.1.1), no gene assigned.
- Geranyldiphosphate + Isopentenyldiphosphate -> PPi + H+ + Farnesyldiphosphate in the cytosol. Geranyl-diphosphate:isopentenyl-diphosphate geranyltrans-transferase (EC 2.5.1.10), encoded by AIT08312.1.
- 4 Isopentenyldiphosphate + Farnesyldiphosphate -> 4 PPi + 4 H+ + all-trans-Heptaprenyl diphosphate in the cytosol. (2E,6E)-farnesyl-diphosphate:isopentenyl-diphosphate farnesyltranstransferase (adding 4 isopentenyl units) (EC 2.5.1.30), no gene assigned.
- NADPH + H+ + 1-Hydroxy-2-methyl-2-butenyl 4-diphosphate -> H2O + NADP + Isopentenyldiphosphate in the cytosol. isopentenyl-diphosphate:NAD(P)+ oxidoreductase (EC 1.17.1.2), encoded by AIT05964.1.
- 7 Isopentenyldiphosphate + trans,trans,cis-Geranylgeranyl diphosphate -> 7 PPi + 7 H+ + Bactoprenyl diphosphate in the cytosol. (2E,6E)-farnesyl-diphosphate:isopentenyl-diphosphate cistransferase (adding 8 isopentenyl units) (EC 2.5.1.31), no gene assigned.